Transport, Inner Membrane in an organism or community that the file does not name
Subsystem of B_caccae (behzadk/ParaGEM), a genome-scale metabolic model of an organism or community that the file does not name. It holds 100 reactions and 23 genes.
The model file names no subsystems; reactions are grouped by the subsystem or pathway that their identifiers have in BiGG, VMH, KEGG or MetaCyc, so a group may be only a fragment of its pathway.

1. 1,2 diacylglycerol transport via flipping (periplasm to cytoplasm, n-C14:0)
   1,2-Diacyl-sn-glycerol (ditetradecanoyl, n-C14:0) [periplasm] => 1,2-Diacyl-sn-glycerol (ditetradecanoyl, n-C14:0) [cytosol]

2. 1,2 diacylglycerol transport via flipping (periplasm to cytoplasm, n-C18:0)
   1,2-Diacyl-sn-glycerol (dioctadecanoyl, n-C18:0) [periplasm] => 1,2-Diacyl-sn-glycerol (dioctadecanoyl, n-C18:0) [cytosol]

3. 2-Acyl-sn-glycero-3-phosphatidate (n-C14:1) transporter via facilitated diffusion (periplasm)
   2-tetradec-7-enoyl-sn-glycerol 3-phosphate [periplasm] => 2-tetradec-7-enoyl-sn-glycerol 3-phosphate [cytosol]

4. 2-Acyl-sn-glycero-3-phosphoethanolamine (n-C12:0) transporter via facilitated diffusion (periplasm)
   2-Acyl-sn-glycero-3-phosphoethanolamine (n-C12:0) [periplasm] => 2-Acyl-sn-glycero-3-phosphoethanolamine (n-C12:0) [cytosol]

5. 2-Acyl-sn-glycero-3-phosphoethanolamine (n-C14:0) transporter via facilitated diffusion (periplasm)
   2-Acyl-sn-glycero-3-phosphoethanolamine (n-C14:0) [periplasm] => 2-Acyl-sn-glycero-3-phosphoethanolamine (n-C14:0) [cytosol]

6. 2-Acyl-sn-glycero-3-phosphoethanolamine (n-C14:1) transporter via facilitated diffusion (periplasm)
   2-Acyl-sn-glycero-3-phosphoethanolamine (n-C14:1) [periplasm] => 2-Acyl-sn-glycero-3-phosphoethanolamine (n-C14:1) [cytosol]

7. 2-Acyl-sn-glycero-3-phosphoethanolamine (n-C18:0) transporter via facilitated diffusion (periplasm)
   2-Acyl-sn-glycero-3-phosphoethanolamine (n-C18:0) [periplasm] => 2-Acyl-sn-glycero-3-phosphoethanolamine (n-C18:0) [cytosol]

8. 2-Acyl-sn-glycero-3-phosphoethanolamine (n-C18:1) transporter via facilitated diffusion (periplasm)
   2-Acyl-sn-glycero-3-phosphoethanolamine (n-C18:1) [periplasm] => 2-Acyl-sn-glycero-3-phosphoethanolamine (n-C18:1) [cytosol]

9. 2-Acyl-sn-glycero-3-phosphoglycerol (n-C12:0) transporter via facilitated diffusion (periplasm)
   2-Acyl-sn-glycero-3-phosphoglycerol (n-C12:0) [periplasm] => 2-Acyl-sn-glycero-3-phosphoglycerol (n-C12:0) [cytosol]

10. 2-Acyl-sn-glycero-3-phosphoglycerol (n-C14:0) transporter via facilitated diffusion (periplasm)
   2-Acyl-sn-glycero-3-phosphoglycerol (n-C14:0) [periplasm] => 2-Acyl-sn-glycero-3-phosphoglycerol (n-C14:0) [cytosol]

11. 2-Acyl-sn-glycero-3-phosphoglycerol (n-C14:1) transporter via facilitated diffusion (periplasm)
   2-Acyl-sn-glycero-3-phosphoglycerol (n-C14:1) [periplasm] => 2-Acyl-sn-glycero-3-phosphoglycerol (n-C14:1) [cytosol]

12. 2-Acyl-sn-glycero-3-phosphoglycerol (n-C16:0) transporter via facilitated diffusion (periplasm)
   2-Acyl-sn-glycero-3-phosphoglycerol (n-C16:0) [periplasm] => 2-Acyl-sn-glycero-3-phosphoglycerol (n-C16:0) [cytosol]

13. 2-Acyl-sn-glycero-3-phosphoglycerol (n-C16:1) transporter via facilitated diffusion (periplasm)
   2-Acyl-sn-glycero-3-phosphoglycerol (n-C16:1) [periplasm] => 2-Acyl-sn-glycero-3-phosphoglycerol (n-C16:1) [cytosol]

14. 2-Acyl-sn-glycero-3-phosphoglycerol (n-C18:0) transporter via facilitated diffusion (periplasm)
   2-Acyl-sn-glycero-3-phosphoglycerol (n-C18:0) [periplasm] => 2-Acyl-sn-glycero-3-phosphoglycerol (n-C18:0) [cytosol]

15. 2-Acyl-sn-glycero-3-phosphoglycerol (n-C18:1) transporter via facilitated diffusion (periplasm)
   2-Acyl-sn-glycero-3-phosphoglycerol (n-C18:1) [periplasm] => 2-Acyl-sn-glycero-3-phosphoglycerol (n-C18:1) [cytosol]

16. 3-hydroxypropionate transport via proton symport (periplasm)
   3-Hydroxypropanoate [cytosol] + H+ [cytosol] => 3-Hydroxypropanoate [periplasm] + H+ [periplasm]

17. Acetate reversible transport via proton symport (periplasm)
   Acetate [periplasm] + H+ [periplasm] <=> Acetate [cytosol] + H+ [cytosol]

18. Adenine transport via proton symport (reversible) (periplasm)
   Adenine [periplasm] + H+ [periplasm] <=> Adenine [cytosol] + H+ [cytosol]
   Genes: EDM19330_1

19. Adenosine transport in via proton symport (periplasm)
   Adenosine [periplasm] + H+ [periplasm] <=> Adenosine [cytosol] + H+ [cytosol]
   Genes: EDM21222_1

20. D-alanyl-D-alanine (DalaDala) transport via ABC system (periplasm)
   ATP [cytosol] + H2O [cytosol] + D-Alanyl-D-alanine [periplasm] => ADP [cytosol] + D-Alanyl-D-alanine [cytosol] + H+ [cytosol] + Phosphate [cytosol]

21. Arginine/agmatine antiport (periplasm)
   Agmatine [cytosol] + L-Arginine [periplasm] <=> L-Arginine [cytosol] + Agmatine [periplasm]

22. L-asparagine reversible transport via proton symport (periplasm)
   L-Asparagine [periplasm] + H+ [periplasm] <=> L-Asparagine [cytosol] + H+ [cytosol]

23. L-asparate transport via proton symport (3 H) (periplasm)
   L-Aspartate [periplasm] + 3 H+ [periplasm] => L-Aspartate [cytosol] + 3 H+ [cytosol]
   Genes: EDM21807_1

24. Butyrate transport via sodium symport (periplasm)
   Butyrate (n-C4:0) [periplasm] + Sodium [periplasm] => Butyrate (n-C4:0) [cytosol] + Sodium [cytosol]

25. CO2 transporter via diffusion (periplasm)
   CO2 [periplasm] <=> CO2 [cytosol]
   Genes: none (spontaneous)

26. L-cysteine export via facilitated transport
   L-Cysteine [cytosol] => L-Cysteine [periplasm]
   Genes: EDM21382_1

27. Cytidine transport in via proton symport (periplasm)
   Cytidine [periplasm] + H+ [periplasm] <=> Cytidine [cytosol] + H+ [cytosol]
   Genes: EDM21222_1

28. Deoxyadenosine transport in via proton symport (periplasm)
   Deoxyadenosine [periplasm] + H+ [periplasm] => Deoxyadenosine [cytosol] + H+ [cytosol]
   Genes: EDM21222_1

29. D-alanine transport in via proton symport (periplasm)
   D-Alanine [periplasm] + H+ [periplasm] => D-Alanine [cytosol] + H+ [cytosol]

30. D-arabinose transport via proton antiport (periplasm)
   H+ [periplasm] + D Arabinose [cytosol] => H+ [cytosol] + D Arabinose [periplasm]
   Genes: EDM20265_1 or EDM21368_1

31. Deoxycytidine transport in via proton symport (periplasm)
   Deoxycytidine [periplasm] + H+ [periplasm] => Deoxycytidine [cytosol] + H+ [cytosol]
   Genes: EDM21222_1

32. Deoxyguanosine transport in via proton symport (periplasm)
   Deoxyguanosine [periplasm] + H+ [periplasm] => Deoxyguanosine [cytosol] + H+ [cytosol]
   Genes: EDM21222_1

33. Deoxyinosine transport in via proton symport (periplasm)
   Deoxyinosine [periplasm] + H+ [periplasm] => Deoxyinosine [cytosol] + H+ [cytosol]
   Genes: EDM21222_1

34. Deoxyuridine transport in via proton symport (periplasm)
   Deoxyuridine [periplasm] + H+ [periplasm] => Deoxyuridine [cytosol] + H+ [cytosol]
   Genes: EDM21222_1

35. Ethanol reversible transport via diffusion (periplasm)
   Ethanol [periplasm] <=> Ethanol [cytosol]
   Genes: none (spontaneous)

36. L-fucose transport via proton symport (periplasm)
   L-Fucose [periplasm] + H+ [periplasm] <=> L-Fucose [cytosol] + H+ [cytosol]
   Genes: EDM20732_1

37. Fumarate transport via proton symport (3 H) (periplasm)
   Fumarate [periplasm] + 3 H+ [periplasm] => Fumarate [cytosol] + 3 H+ [cytosol]
   Genes: EDM21807_1

38. Succinate:fumarate antiporter (periplasm)
   Succinate [cytosol] + Fumarate [periplasm] <=> Fumarate [cytosol] + Succinate [periplasm]
   Genes: EDM21807_1

39. Succintate transport via proton symport (3 H) (periplasm)
   3 H+ [periplasm] + Succinate [periplasm] => 3 H+ [cytosol] + Succinate [cytosol]
   Genes: EDM21807_1

40. D-galacturonate transport via proton symport, reversible (periplasm)
   D-Galacturonate [periplasm] + H+ [periplasm] <=> D-Galacturonate [cytosol] + H+ [cytosol]
   Genes: EDM20236_1 or EDM21036_1

41. D-glucuronate transport via proton symport, reversible (periplasm)
   D-Glucuronate [periplasm] + H+ [periplasm] <=> D-Glucuronate [cytosol] + H+ [cytosol]
   Genes: EDM20236_1 or EDM21036_1

42. 4-aminobutyrate/glutamate antiport (periplasm)
   4-Aminobutanoate [cytosol] + L-Glutamate [periplasm] <=> L-Glutamate [cytosol] + 4-Aminobutanoate [periplasm]
   Genes: EDM21916_1

43. Na+/glutamate symport (periplasm)
   L-Glutamate [periplasm] + Sodium [periplasm] => L-Glutamate [cytosol] + Sodium [cytosol]

44. Glycerol transport via channel (periplasm)
   Glycerol [cytosol] <=> Glycerol [periplasm]
   Genes: none (spontaneous)

45. Guanosine transport in via proton symport (periplasm)
   Guanosine [periplasm] + H+ [periplasm] => Guanosine [cytosol] + H+ [cytosol]
   Genes: EDM21222_1

46. Guanine transport in via proton symport (periplasm)
   Guanine [periplasm] + H+ [periplasm] => Guanine [cytosol] + H+ [cytosol]
   Genes: EDM19330_1

47. H2O transport via diffusion (periplasm)
   H2O [periplasm] <=> H2O [cytosol]
   Genes: EDM20677_1 (can also be spontaneous)

48. Hydrogen transport diffusion (periplasm)
   H2 [periplasm] <=> H2 [cytosol]
   Genes: none (spontaneous)

49. Hexanoate transport via proton symport, reversible (periplasm)
   H+ [periplasm] + Hexanoate (n-C6:0) [periplasm] <=> H+ [cytosol] + Hexanoate (n-C6:0) [cytosol]

50. Inosine transport in via proton symport (periplasm)
   H+ [periplasm] + Inosine [periplasm] <=> H+ [cytosol] + Inosine [cytosol]
   Genes: EDM21222_1

51. KDO(2)-lipid IV A transport via ABC system (periplasm)
   ATP [cytosol] + H2O [cytosol] + KDO(2)-lipid IV(A) [cytosol] => ADP [cytosol] + H+ [cytosol] + Phosphate [cytosol] + KDO(2)-lipid IV(A) [periplasm]
   Genes: EDM21639_1 or EDM22553_1

52. Lactose transport via proton aniport (periplasm)
   Lactose [cytosol] + H+ [periplasm] => H+ [cytosol] + Lactose [periplasm]
   Genes: EDM21368_1

53. L-Lyxose transport via proton symport (periplasm)
   H+ [periplasm] + L-Lyxose [periplasm] => H+ [cytosol] + L-Lyxose [cytosol]
   Genes: EDM19569_1

54. Malate transport via proton symport (3 H) (periplasm)
   3 H+ [periplasm] + L-Malate [periplasm] => 3 H+ [cytosol] + L-Malate [cytosol]
   Genes: EDM21807_1

55. Methanol reversible transport via diffusion (periplasm)
   Methanol [periplasm] <=> Methanol [cytosol]
   Genes: none (spontaneous)

56. L-methionine S-oxide transport via ABC system (periplasm)
   ATP [cytosol] + H2O [cytosol] + L-Methionine Sulfoxide [periplasm] => ADP [cytosol] + H+ [cytosol] + L-Methionine Sulfoxide [cytosol] + Phosphate [cytosol]

57. L-methionine R-oxide transport via ABC system (periplasm)
   ATP [cytosol] + H2O [cytosol] + L-methionine-R-sulfoxide [periplasm] => ADP [cytosol] + H+ [cytosol] + L-methionine-R-sulfoxide [cytosol] + Phosphate [cytosol]

58. Nickel transport out via antiport (periplasm)
   Nickel [cytosol] + H+ [periplasm] + Potassium [periplasm] => H+ [cytosol] + Potassium [cytosol] + Nickel [periplasm]

59. Nitrate transport in via proton symport (periplasm)
   H+ [periplasm] + Nitrate [periplasm] => H+ [cytosol] + Nitrate [cytosol]

60. Phosphatidate transport via ABC system (n-C14:1, periplasm)
   ATP [cytosol] + H2O [cytosol] + 1,2-ditetradec-7-enoyl-sn-glycerol 3-phosphate [cytosol] => ADP [cytosol] + H+ [cytosol] + Phosphate [cytosol] + 1,2-ditetradec-7-enoyl-sn-glycerol 3-phosphate [periplasm]
   Genes: EDM21639_1 or EDM22553_1

61. Phosphatidylethanolamine transport via ABC system (n-C12:0, periplasm)
   ATP [cytosol] + H2O [cytosol] + Phosphatidylethanolamine (didodecanoyl, n-C12:0) [cytosol] => ADP [cytosol] + H+ [cytosol] + Phosphate [cytosol] + Phosphatidylethanolamine (didodecanoyl, n-C12:0) [periplasm]
   Genes: EDM21639_1 or EDM22553_1

62. Phosphatidylethanolamine transport via ABC system (n-C14:0, periplasm)
   ATP [cytosol] + H2O [cytosol] + Phosphatidylethanolamine (ditetradecanoyl, n-C14:0) [cytosol] => ADP [cytosol] + H+ [cytosol] + Phosphate [cytosol] + Phosphatidylethanolamine (ditetradecanoyl, n-C14:0) [periplasm]
   Genes: EDM21639_1 or EDM22553_1

63. Phosphatidylethanolamine transport via ABC system (n-C14:1, periplasm)
   ATP [cytosol] + H2O [cytosol] + Phosphatidylethanolamine (ditetradec-7-enoyl, n-C14:1) [cytosol] => ADP [cytosol] + H+ [cytosol] + Phosphate [cytosol] + Phosphatidylethanolamine (ditetradec-7-enoyl, n-C14:1) [periplasm]
   Genes: EDM21639_1 or EDM22553_1

64. Phosphatidylethanolamine transport via ABC system (n-C16:0, periplasm)
   ATP [cytosol] + H2O [cytosol] + Phosphatidylethanolamine (dihexadecanoyl, n-C16:0) [cytosol] => ADP [cytosol] + H+ [cytosol] + Phosphate [cytosol] + Phosphatidylethanolamine (dihexadecanoyl, n-C16:0) [periplasm]
   Genes: EDM21639_1 or EDM22553_1

65. Phosphatidylethanolamine transport via ABC system (n-C16:1, periplasm)
   ATP [cytosol] + H2O [cytosol] + Phosphatidylethanolamine (dihexadec-9enoyl, n-C16:1) [cytosol] => ADP [cytosol] + H+ [cytosol] + Phosphate [cytosol] + Phosphatidylethanolamine (dihexadec-9enoyl, n-C16:1) [periplasm]
   Genes: EDM21639_1 or EDM22553_1

66. Phosphatidylethanolamine transport via ABC system (n-C18:0, periplasm)
   ATP [cytosol] + H2O [cytosol] + Phosphatidylethanolamine (dioctadecanoyl, n-C18:0) [cytosol] => ADP [cytosol] + H+ [cytosol] + Phosphate [cytosol] + Phosphatidylethanolamine (dioctadecanoyl, n-C18:0) [periplasm]
   Genes: EDM21639_1 or EDM22553_1

67. Phosphatidylethanolamine transport via ABC system (n-C18:1, periplasm)
   ATP [cytosol] + H2O [cytosol] + Phosphatidylethanolamine (dioctadec-11-enoyl, n-C18:1) [cytosol] => ADP [cytosol] + H+ [cytosol] + Phosphate [cytosol] + Phosphatidylethanolamine (dioctadec-11-enoyl, n-C18:1) [periplasm]
   Genes: EDM21639_1 or EDM22553_1

68. Phosphatidylglycerol transport via ABC system (n-C12:0, periplasm)
   ATP [cytosol] + H2O [cytosol] + Phosphatidylglycerol (didodecanoyl, n-C12:0) [cytosol] => ADP [cytosol] + H+ [cytosol] + Phosphate [cytosol] + Phosphatidylglycerol (didodecanoyl, n-C12:0) [periplasm]
   Genes: EDM21639_1 or EDM22553_1

69. Phosphatidylglycerol transport via ABC system (n-C14:0, periplasm)
   ATP [cytosol] + H2O [cytosol] + Phosphatidylglycerol (ditetradecanoyl, n-C14:0) [cytosol] => ADP [cytosol] + H+ [cytosol] + Phosphate [cytosol] + Phosphatidylglycerol (ditetradecanoyl, n-C14:0) [periplasm]
   Genes: EDM21639_1 or EDM22553_1

70. Phosphatidylglycerol transport via ABC system (n-C14:1, periplasm)
   ATP [cytosol] + H2O [cytosol] + Phosphatidylglycerol (ditetradec-7-enoyl, n-C14:1) [cytosol] => ADP [cytosol] + H+ [cytosol] + Phosphate [cytosol] + Phosphatidylglycerol (ditetradec-7-enoyl, n-C14:1) [periplasm]
   Genes: EDM21639_1 or EDM22553_1

71. Phosphatidylglycerol transport via ABC system (n-C16:0, periplasm)
   ATP [cytosol] + H2O [cytosol] + Phosphatidylglycerol (dihexadecanoyl, n-C16:0) [cytosol] => ADP [cytosol] + H+ [cytosol] + Phosphate [cytosol] + Phosphatidylglycerol (dihexadecanoyl, n-C16:0) [periplasm]
   Genes: EDM21639_1 or EDM22553_1

72. Phosphatidylglycerol transport via ABC system (n-C16:1, periplasm)
   ATP [cytosol] + H2O [cytosol] + Phosphatidylglycerol (dihexadec-9-enoyl, n-C16:1) [cytosol] => ADP [cytosol] + H+ [cytosol] + Phosphate [cytosol] + Phosphatidylglycerol (dihexadec-9-enoyl, n-C16:1) [periplasm]
   Genes: EDM21639_1 or EDM22553_1

73. Phosphatidylglycerol transport via ABC system (n-C18:0, periplasm)
   ATP [cytosol] + H2O [cytosol] + Phosphatidylglycerol (dioctadecanoyl, n-C18:0) [cytosol] => ADP [cytosol] + H+ [cytosol] + Phosphate [cytosol] + Phosphatidylglycerol (dioctadecanoyl, n-C18:0) [periplasm]
   Genes: EDM21639_1 or EDM22553_1

74. Phosphatidylglycerol transport via ABC system (n-C18:1, periplasm)
   ATP [cytosol] + H2O [cytosol] + Phosphatidylglycerol (dioctadec-11-enoyl, n-C18:1) [cytosol] => ADP [cytosol] + H+ [cytosol] + Phosphate [cytosol] + Phosphatidylglycerol (dioctadec-11-enoyl, n-C18:1) [periplasm]
   Genes: EDM21639_1 or EDM22553_1

75. Phosphatidylglycerophosphate transport via ABC system (n-C12:0, periplasm)
   ATP [cytosol] + H2O [cytosol] + Phosphatidylglycerophosphate (didodecanoyl, n-C12:0) [cytosol] => ADP [cytosol] + H+ [cytosol] + Phosphate [cytosol] + Phosphatidylglycerophosphate (didodecanoyl, n-C12:0) [periplasm]
   Genes: EDM21639_1 or EDM22553_1

76. Phosphatidylglycerophosphate transport via ABC system (n-C14:0, periplasm)
   ATP [cytosol] + H2O [cytosol] + Phosphatidylglycerophosphate (ditetradecanoyl, n-C14:0) [cytosol] => ADP [cytosol] + H+ [cytosol] + Phosphate [cytosol] + Phosphatidylglycerophosphate (ditetradecanoyl, n-C14:0) [periplasm]
   Genes: EDM21639_1 or EDM22553_1

77. Phosphatidylglycerophosphate transport via ABC system (n-C16:0, periplasm)
   ATP [cytosol] + H2O [cytosol] + Phosphatidylglycerophosphate (dihexadecanoyl, n-C16:0) [cytosol] => ADP [cytosol] + H+ [cytosol] + Phosphate [cytosol] + Phosphatidylglycerophosphate (dihexadecanoyl, n-C16:0) [periplasm]
   Genes: EDM21639_1 or EDM22553_1

78. Phosphatidylglycerophosphate transport via ABC system (n-C16:1, periplasm)
   ATP [cytosol] + H2O [cytosol] + Phosphatidylglycerophosphate (dihexadec-9-enoyl, n-C16:1) [cytosol] => ADP [cytosol] + H+ [cytosol] + Phosphate [cytosol] + Phosphatidylglycerophosphate (dihexadec-9-enoyl, n-C16:1) [periplasm]
   Genes: EDM21639_1 or EDM22553_1

79. Phosphatidylglycerophosphate transport via ABC system (n-C18:0, periplasm)
   ATP [cytosol] + H2O [cytosol] + Phosphatidylglycerophosphate (dioctadecanoyl, n-C18:0) [cytosol] => ADP [cytosol] + H+ [cytosol] + Phosphate [cytosol] + Phosphatidylglycerophosphate (dioctadecanoyl, n-C18:0) [periplasm]
   Genes: EDM21639_1 or EDM22553_1

80. Phosphatidylglycerophosphate transport via ABC system (n-C18:1, periplasm)
   ATP [cytosol] + H2O [cytosol] + Phosphatidylglycerophosphate (dioctadec-11-enoyl, n-C18:1) [cytosol] => ADP [cytosol] + H+ [cytosol] + Phosphate [cytosol] + Phosphatidylglycerophosphate (dioctadec-11-enoyl, n-C18:1) [periplasm]
   Genes: EDM21639_1 or EDM22553_1

81. Phosphate transport in via three Na+ symporter (periplasm)
   3 Sodium [periplasm] + Phosphate [periplasm] => 3 Sodium [cytosol] + Phosphate [cytosol]
   Genes: EDM21951_1

82. Inorganic diphosphatase (one proton translocation) (periplasm), EC 3.6.1.1
   H2O [cytosol] + Diphosphate [cytosol] => 2 Phosphate [cytosol] + H+ [periplasm]
   Genes: EDM19362_1

83. Na+/Propionate symporter (periplasm)
   Sodium [periplasm] + Propionate (n-C3:0) [periplasm] => Sodium [cytosol] + Propionate (n-C3:0) [cytosol]

84. L-Prolinylglycine (Pro-Gly) transport via ABC system (periplasm)
   ATP [cytosol] + H2O [cytosol] + L-Prolinylglycine [periplasm] => ADP [cytosol] + H+ [cytosol] + Phosphate [cytosol] + L-Prolinylglycine [cytosol]

85. Pyridoxal import
   Pyridoxal [periplasm] => Pyridoxal [cytosol]

86. D-ribose transport via ABC system (periplasm), EC 3.6.3.17
   ATP [cytosol] + H2O [cytosol] + D-Ribose [periplasm] => ADP [cytosol] + H+ [cytosol] + Phosphate [cytosol] + D-Ribose [cytosol]
   Genes: EDM22566_1

87. L-rhamnose transport via proton symport (periplasm)
   H+ [periplasm] + L-Rhamnose [periplasm] => H+ [cytosol] + L-Rhamnose [cytosol]
   Genes: EDM19569_1

88. D-tartrate transport via proton symport (3 H) (periplasm)
   3 H+ [periplasm] + D-tartrate [periplasm] => 3 H+ [cytosol] + D-tartrate [cytosol]
   Genes: EDM21807_1

89. Thymidine transport in via proton symport (periplasm)
   H+ [periplasm] + Thymidine [periplasm] <=> H+ [cytosol] + Thymidine [cytosol]
   Genes: EDM21222_1

90. UHBZ1t LPAREN pp RPAREN
   H+ [periplasm] + 4-Hydroxybenzoate [periplasm] <=> 4-Hydroxybenzoate [cytosol] + H+ [cytosol]
   Genes: EDM20261_1

91. Uridine transport in via proton symport (periplasm)
   H+ [periplasm] + Uridine [periplasm] <=> H+ [cytosol] + Uridine [cytosol]
   Genes: EDM21222_1

92. Xanthine transport in via proton symport (periplasm)
   H+ [periplasm] + Xanthine [periplasm] => H+ [cytosol] + Xanthine [cytosol]
   Genes: EDM19330_1

93. Xanthosine transport via proton symport (periplasm)
   H+ [periplasm] + Xanthosine [periplasm] <=> H+ [cytosol] + Xanthosine [cytosol]
   Genes: EDM21222_1

94. D-xylose transport in via proton symport (periplasm)
   H+ [periplasm] + D-Xylose [periplasm] => H+ [cytosol] + D-Xylose [cytosol]
   Genes: EDM19278_1 or EDM22267_1

95. L-arabinose transport via proton symport (periplasm)
   L-Arabinose [periplasm] + H+ [periplasm] <=> L-Arabinose [cytosol] + H+ [cytosol]

96. L-arabinose transport via proton antiport (periplasm)
   L-Arabinose [cytosol] + H+ [periplasm] => H+ [cytosol] + L-Arabinose [periplasm]
   Genes: EDM21368_1

97. Indole transport via proton symport, irreversible (periplasm)
   H+ [cytosol] + Indole [cytosol] => H+ [periplasm] + Indole [periplasm]
   Genes: EDM20227_1 or EDM20809_1 or (EDM20809_1 and EDM20810_1)

98. Indole transport via proton symport, reversible (periplasm)
   H+ [periplasm] + Indole [periplasm] <=> H+ [cytosol] + Indole [cytosol]

99. Melibiose transport in via symport (periplasm)
   H+ [periplasm] + Melibiose [periplasm] => H+ [cytosol] + Melibiose [cytosol]

100. Melibiose transport in via antiport (periplasm)
   Melibiose [cytosol] + H+ [periplasm] => H+ [cytosol] + Melibiose [periplasm]
   Genes: EDM21368_1